Histidine metabolism in Eubacterium eligens ATCC 27750
Subsystem of AGORA 1.03 Eubacterium eligens ATCC 27750, a genome-scale metabolic model of Eubacterium eligens ATCC 27750. It holds 13 reactions and 12 genes.

- ATP + 5-Phospho-alpha-D-ribose 1-diphosphate => Diphosphate + 1-(5-Phosphoribosyl)-ATP in the cytosol. ATP phosphoribosyltransferase (EC 2.4.2.17), encoded by 515620.4.peg.949 or 515620.4.peg.952 or 515620.4.peg.953.
- H2O + 1-(5-Phosphoribosyl)-ATP => H+ + Diphosphate + 1-(5-Phosphoribosyl)-AMP in the cytosol. phosphoribosyl-ATP pyrophosphatase (EC 3.6.1.31), encoded by g.1895.peg.2233 and unknown gene.
- H2O + 1-(5-Phosphoribosyl)-AMP => 1-(5-Phosphoribosyl)-5-[(5-phosphoribosylamino)methylideneamino]imidazole-4-carboxamide in the cytosol. phosphoribosyl-AMP cyclohydrolase (EC 3.5.4.19), encoded by unknown gene and g.1895.peg.2233.
- 1-(5-Phosphoribosyl)-5-[(5-phosphoribosylamino)methylideneamino]imidazole-4-carboxamide <=> 5-[(5-phospho-1-deoxyribulos-1-ylamino)methylideneamino]-1-(5-phosphoribosyl)imidazole-4-carboxamide in the cytosol. 1-(5-phosphoribosyl)-5-[(5-phosphoribosylamino)methylideneamino)imidazole-4-carboxamide isomerase (EC 5.3.1.16), encoded by g.1895.peg.2233.
- L-glutamine + 5-[(5-phospho-1-deoxyribulos-1-ylamino)methylideneamino]-1-(5-phosphoribosyl)imidazole-4-carboxamide => 5-Amino-1-(5-Phospho-D-ribosyl)imidazole-4-carboxamide + D-erythro-1-(Imidazol-4-yl)glycerol 3-phosphate + L-glutamate(1-) + H+ in the cytosol. Imidazole-glycerol-3-phosphate synthase (EC 2.4.2.-, 4.1.3.-, 4.3.2.), encoded by 515620.4.peg.819.
- D-erythro-1-(Imidazol-4-yl)glycerol 3-phosphate => H2O + 3-(Imidazol-4-yl)-2-oxopropyl phosphate in the cytosol. imidazoleglycerol-phosphate dehydratase (EC 4.2.1.19), encoded by 515620.4.peg.950.
- 2-Oxoglutarate + L-Histidinol phosphate <=> L-glutamate(1-) + 3-(Imidazol-4-yl)-2-oxopropyl phosphate in the cytosol. Histidinol-phosphate aminotransferase (EC 2.6.1.9), encoded by 515620.4.peg.583.
- H2O + L-Histidinol phosphate => L-Histidinol + phosphate in the cytosol. histidinol-phosphatase (EC 3.1.3.15), encoded by 515620.4.peg.1122.
- H2O + L-Histidinol + 2 NAD+ => 3 H+ + L-histidine + 2 NADH in the cytosol. histidinol dehydrogenase (EC 1.1.1.23), encoded by 515620.4.peg.951.
- L-Histidinol + NAD+ <=> H+ + L-Histidinal + NADH in the cytosol. L-histidinol:NAD+ oxidoreductase, encoded by g.1895.peg.2507 or g.1895.peg.2507.
- H2O + L-Histidinal + NAD+ => 2 H+ + L-histidine + NADH in the cytosol. L-histidinal:NAD+ oxidoreductase, encoded by g.1895.peg.2507 or g.1895.peg.2507.
- H2O + imidazole-4-acetaldehyde + NAD+ => 2 H+ + imidazol-4-ylacetate + NADH in the cytosol. Imidazole Acetaldeyde Dehydrogenase (EC 1.2.1.3), encoded by g.1895.peg.1887.
- 4-Imidazolone-5-propanoate + H2O => N-Formimidoyl-L-glutamate + H+ in the cytosol. Imidazolonepropionase (EC 3.5.2, 3.5.2.7), encoded by g.1895.peg.1645.

Genes: 515620.4.peg.949, 515620.4.peg.952, 515620.4.peg.953, 515620.4.peg.951, g.1895.peg.2507, 515620.4.peg.1122, 515620.4.peg.583, 515620.4.peg.819, 515620.4.peg.950, g.1895.peg.1887, g.1895.peg.1645, g.1895.peg.2233